One subsystem of GCA_000011065.1 (dienerlab/2026_strain_course), a genome-scale metabolic model of an organism or community that the file does not name: 4 reactions and 2 genes.

1. 10-Formyltetrahydrofolate:L-glutamate ligase (ADP-forming), EC 6.3.2.12
   ATP + L-Glutamate + 10-Formyltetrahydrofolate → H+ + ADP + Phosphate + 10-Formyl-THF-L-glutamate  (cytosol)
   Genes: AE015928_1_1370

2. 2-amino-4-hydroxy-6-hydroxymethyl-7,8-dihydropteridine:4-aminobenzoate 2-amino-4-hydroxydihydropteridine-6-methenyltransferase, EC 2.5.1.15
   ABEE + 6-hydroxymethyl dihydropterin → H2O + Dihydropteroate  (cytosol)
   Genes: AE015928_1_3739

3. 7,8-dihydropteroate:L-glutamate ligase (ADP-forming), EC 6.3.2.12
   ATP + L-Glutamate + Dihydropteroate → H+ + ADP + Phosphate + Dihydrofolate  (cytosol)
   Genes: AE015928_1_1370

4. 2-amino-4-hydroxy-6-hydroxymethyl-7,8-dihydropteridine-diphosphate:4-aminobenzoate 2-amino-4-hydroxydihydropteridine-6-methenyltransferase, EC 2.5.1.15
   ABEE + 2-Amino-4-hydroxy-6-hydroxymethyl-7-8-dihydropteridinediphosphate → H+ + PPi + Dihydropteroate  (cytosol)
   Genes: AE015928_1_3739

Subsystem: tetrahydrofolate biosynthesis II